Protein degradation in Homo sapiens
Subsystem of blankName (QuantitativeBiology/ai-hackathon-humangem), a genome-scale metabolic model of Homo sapiens. It holds 35 reactions and 20 genes.

1. MAR05258
   albumin + 608 ATP + 1216 H2O -> 608 ADP + 63 alanine + 27 arginine + 17 asparagine + 36 aspartate + 35 cysteine + 62 glutamate + 20 glutamine + 13 glycine + 619 H+ + 16 histidine + 9 isoleucine + 64 leucine + 60 lysine + 7 methionine + 35 phenylalanine + 608 Pi + 24 proline + 28 serine + 29 threonine + 2 tryptophan + 19 tyrosine + 43 valine  (cytosol)
   Genes: ALB

2. MAR05259
   albumin + 608 ATP + 1216 H2O -> 608 ADP + 63 alanine + 27 arginine + 17 asparagine + 36 aspartate + 35 cysteine + 62 glutamate + 20 glutamine + 13 glycine + 619 H+ + 16 histidine + 9 isoleucine + 64 leucine + 60 lysine + 7 methionine + 35 phenylalanine + 608 Pi + 24 proline + 28 serine + 29 threonine + 2 tryptophan + 19 tyrosine + 43 valine  (lysosome)
   Genes: CTSA or CTSG or LGMN or CTSZ or CTSH or CTSC or CTSD or CTSL or CTSV or CTSK or CTSS or CTSB or TPP1 or CTSW or CTSF or CTSE or CTSO

3. MAR05260
   antichymotrypsin + 422 ATP + 844 H2O -> 422 ADP + 34 alanine + 16 arginine + 19 asparagine + 25 aspartate + 3 cysteine + 29 glutamate + 17 glutamine + 16 glycine + 434 H+ + 9 histidine + 20 isoleucine + 59 leucine + 26 lysine + 14 methionine + 25 phenylalanine + 422 Pi + 16 proline + 30 serine + 29 threonine + 3 tryptophan + 9 tyrosine + 24 valine  (cytosol)

4. MAR05261
   antichymotrypsin + 422 ATP + 844 H2O -> 422 ADP + 34 alanine + 16 arginine + 19 asparagine + 25 aspartate + 3 cysteine + 29 glutamate + 17 glutamine + 16 glycine + 434 H+ + 9 histidine + 20 isoleucine + 59 leucine + 26 lysine + 14 methionine + 25 phenylalanine + 422 Pi + 16 proline + 30 serine + 29 threonine + 3 tryptophan + 9 tyrosine + 24 valine  (lysosome)
   Genes: CTSA or CTSG or LGMN or CTSZ or CTSH or CTSC or CTSD or CTSL or CTSV or CTSK or CTSS or CTSB or TPP1 or CTSW or CTSF or CTSE or CTSO

5. MAR05262
   antitrypsin + 417 ATP + 834 H2O -> 417 ADP + 26 alanine + 7 arginine + 19 asparagine + 24 aspartate + 3 cysteine + 32 glutamate + 18 glutamine + 24 glycine + 432 H+ + 13 histidine + 20 isoleucine + 51 leucine + 34 lysine + 10 methionine + 27 phenylalanine + 417 Pi + 19 proline + 25 serine + 30 threonine + 3 tryptophan + 6 tyrosine + 27 valine  (cytosol)

6. MAR05263
   antitrypsin + 417 ATP + 834 H2O -> 417 ADP + 26 alanine + 7 arginine + 19 asparagine + 24 aspartate + 3 cysteine + 32 glutamate + 18 glutamine + 24 glycine + 432 H+ + 13 histidine + 20 isoleucine + 51 leucine + 34 lysine + 10 methionine + 27 phenylalanine + 417 Pi + 19 proline + 25 serine + 30 threonine + 3 tryptophan + 6 tyrosine + 27 valine  (lysosome)
   Genes: CTSA or CTSG or LGMN or CTSZ or CTSH or CTSC or CTSD or CTSL or CTSV or CTSK or CTSS or CTSB or TPP1 or CTSW or CTSF or CTSE or CTSO

7. MAR05264
   apoB100 + 4560 ATP + 9120 H2O -> 4560 ADP + 275 alanine + 150 arginine + 247 asparagine + 233 aspartate + 25 cysteine + 298 glutamate + 230 glutamine + 207 glycine + 4584 H+ + 115 histidine + 285 isoleucine + 533 leucine + 357 lysine + 79 methionine + 224 phenylalanine + 4560 Pi + 171 proline + 392 serine + 300 threonine + 37 tryptophan + 151 tyrosine + 252 valine  (cytosol)

8. MAR05265
   apoB100 + 4560 ATP + 9120 H2O -> 4560 ADP + 275 alanine + 150 arginine + 247 asparagine + 233 aspartate + 25 cysteine + 298 glutamate + 230 glutamine + 207 glycine + 4584 H+ + 115 histidine + 285 isoleucine + 533 leucine + 357 lysine + 79 methionine + 224 phenylalanine + 4560 Pi + 171 proline + 392 serine + 300 threonine + 37 tryptophan + 151 tyrosine + 252 valine  (lysosome)
   Genes: CTSA or CTSG or LGMN or CTSZ or CTSH or CTSC or CTSD or CTSL or CTSV or CTSK or CTSS or CTSB or TPP1 or CTSW or CTSF or CTSE or CTSO

9. MAR05266
   apo-[ACP] + 123 ATP + 246 H2O -> 123 ADP + 11 alanine + 9 arginine + asparagine + 8 aspartate + 2 cysteine + 5 glutamate + 7 glutamine + 6 glycine + 123 H+ + histidine + 4 isoleucine + 20 leucine + 4 lysine + 5 methionine + 3 phenylalanine + 123 Pi + 9 proline + 8 serine + 6 threonine + 4 tyrosine + 11 valine  (cytosol)

10. MAR05267
   86 ATP + 172 H2O + mitoApo-[ACP] -> 86 ADP + 3 alanine + arginine + asparagine + 13 aspartate + cysteine + 9 glutamate + 3 glutamine + 3 glycine + 100 H+ + histidine + 8 isoleucine + 10 leucine + 7 lysine + 5 methionine + 3 phenylalanine + 86 Pi + 5 proline + 3 serine + threonine + 4 tyrosine + 6 valine  (mitochondria)

11. MAR05268
   apoC1 + 82 ATP + 164 H2O -> 82 ADP + 5 alanine + 4 arginine + asparagine + 4 aspartate + 8 glutamate + 3 glutamine + 3 glycine + 81 H+ + 4 isoleucine + 12 leucine + 9 lysine + 2 methionine + 4 phenylalanine + 82 Pi + 4 proline + 9 serine + 3 threonine + tryptophan + 7 valine  (cytosol)

12. MAR05269
   apoC2 + 100 ATP + 200 H2O -> 100 ADP + 7 alanine + 2 arginine + asparagine + 4 aspartate + 8 glutamate + 8 glutamine + 5 glycine + 104 H+ + isoleucine + 15 leucine + 6 lysine + 3 methionine + 4 phenylalanine + 100 Pi + 5 proline + 9 serine + 10 threonine + tryptophan + 5 tyrosine + 7 valine  (cytosol)

13. MAR05270
   apoC3 + 98 ATP + 196 H2O -> 98 ADP + 15 alanine + 4 arginine + 7 aspartate + 5 glutamate + 6 glutamine + 3 glycine + 100 H+ + histidine + 11 leucine + 6 lysine + 3 methionine + 4 phenylalanine + 98 Pi + 3 proline + 12 serine + 5 threonine + 3 tryptophan + 2 tyrosine + 9 valine  (cytosol)

14. MAR05271
   2673 ATP + fibrinogen + 5346 H2O -> 2673 ADP + 134 alanine + 134 arginine + 138 asparagine + 176 aspartate + 48 cysteine + 186 glutamate + 110 glutamine + 262 glycine + 2747 H+ + 62 histidine + 104 isoleucine + 166 leucine + 154 lysine + 48 methionine + 98 phenylalanine + 2673 Pi + 114 proline + 278 serine + 182 threonine + 60 tryptophan + 98 tyrosine + 122 valine  (cytosol)

15. MAR05272
   2673 ATP + fibrinogen + 5346 H2O -> 2673 ADP + 134 alanine + 134 arginine + 138 asparagine + 176 aspartate + 48 cysteine + 186 glutamate + 110 glutamine + 262 glycine + 2747 H+ + 62 histidine + 104 isoleucine + 166 leucine + 154 lysine + 48 methionine + 98 phenylalanine + 2673 Pi + 114 proline + 278 serine + 182 threonine + 60 tryptophan + 98 tyrosine + 122 valine  (lysosome)
   Genes: CTSA or CTSG or LGMN or CTSZ or CTSH or CTSC or CTSD or CTSL or CTSV or CTSK or CTSS or CTSB or TPP1 or CTSW or CTSF or CTSE or CTSO

16. MAR05273
   405 ATP + 810 H2O + haptoglobin -> 405 ADP + 30 alanine + 9 arginine + 21 asparagine + 25 aspartate + 12 cysteine + 25 glutamate + 17 glutamine + 31 glycine + 411 H+ + 13 histidine + 18 isoleucine + 31 leucine + 35 lysine + 5 methionine + 8 phenylalanine + 405 Pi + 21 proline + 18 serine + 22 threonine + 8 tryptophan + 21 tyrosine + 36 valine  (cytosol)

17. MAR05274
   405 ATP + 810 H2O + haptoglobin -> 405 ADP + 30 alanine + 9 arginine + 21 asparagine + 25 aspartate + 12 cysteine + 25 glutamate + 17 glutamine + 31 glycine + 411 H+ + 13 histidine + 18 isoleucine + 31 leucine + 35 lysine + 5 methionine + 8 phenylalanine + 405 Pi + 21 proline + 18 serine + 22 threonine + 8 tryptophan + 21 tyrosine + 36 valine  (lysosome)
   Genes: CTSA or CTSG or LGMN or CTSZ or CTSH or CTSC or CTSD or CTSL or CTSV or CTSK or CTSS or CTSB or TPP1 or CTSW or CTSF or CTSE or CTSO

18. MAR05275
   809 ATP + 1618 H2O + plasminogen -> 809 ADP + 37 alanine + 42 arginine + 40 asparagine + 36 aspartate + 48 cysteine + 56 glutamate + 31 glutamine + 62 glycine + 810 H+ + 24 histidine + 22 isoleucine + 48 leucine + 49 lysine + 11 methionine + 21 phenylalanine + 809 Pi + 69 proline + 56 serine + 61 threonine + 19 tryptophan + 30 tyrosine + 48 valine  (cytosol)

19. MAR05276
   809 ATP + 1618 H2O + plasminogen -> 809 ADP + 37 alanine + 42 arginine + 40 asparagine + 36 aspartate + 48 cysteine + 56 glutamate + 31 glutamine + 62 glycine + 810 H+ + 24 histidine + 22 isoleucine + 48 leucine + 49 lysine + 11 methionine + 21 phenylalanine + 809 Pi + 69 proline + 56 serine + 61 threonine + 19 tryptophan + 30 tyrosine + 48 valine  (lysosome)
   Genes: CTSA or CTSG or LGMN or CTSZ or CTSH or CTSC or CTSD or CTSL or CTSV or CTSK or CTSS or CTSB or TPP1 or CTSW or CTSF or CTSE or CTSO

20. MAR05277
   621 ATP + 1242 H2O + prothrombin -> 621 ADP + 42 alanine + 44 arginine + 25 asparagine + 35 aspartate + 26 cysteine + 51 glutamate + 26 glutamine + 49 glycine + 634 H+ + 13 histidine + 22 isoleucine + 51 leucine + 29 lysine + 9 methionine + 21 phenylalanine + 621 Pi + 33 proline + 38 serine + 36 threonine + 14 tryptophan + 21 tyrosine + 37 valine  (cytosol)

21. MAR05278
   621 ATP + 1242 H2O + prothrombin -> 621 ADP + 42 alanine + 44 arginine + 25 asparagine + 35 aspartate + 26 cysteine + 51 glutamate + 26 glutamine + 49 glycine + 634 H+ + 13 histidine + 22 isoleucine + 51 leucine + 29 lysine + 9 methionine + 21 phenylalanine + 621 Pi + 33 proline + 38 serine + 36 threonine + 14 tryptophan + 21 tyrosine + 37 valine  (lysosome)
   Genes: CTSA or CTSG or LGMN or CTSZ or CTSH or CTSC or CTSD or CTSL or CTSV or CTSK or CTSS or CTSB or TPP1 or CTSW or CTSF or CTSE or CTSO

22. MAR05279
   MAM00186c + 697 ATP + 1394 H2O -> 697 ADP + 61 alanine + 27 arginine + 34 asparagine + 45 aspartate + 40 cysteine + 42 glutamate + 17 glutamine + 52 glycine + 699 H+ + 19 histidine + 15 isoleucine + 65 leucine + 58 lysine + 10 methionine + 28 phenylalanine + 697 Pi + 32 proline + 41 serine + 30 threonine + 8 tryptophan + 26 tyrosine + 48 valine  (cytosol)

23. MAR05280
   MAM00186l + 697 ATP + 1394 H2O -> 697 ADP + 61 alanine + 27 arginine + 34 asparagine + 45 aspartate + 40 cysteine + 42 glutamate + 17 glutamine + 52 glycine + 699 H+ + 19 histidine + 15 isoleucine + 65 leucine + 58 lysine + 10 methionine + 28 phenylalanine + 697 Pi + 32 proline + 41 serine + 30 threonine + 8 tryptophan + 26 tyrosine + 48 valine  (lysosome)
   Genes: CTSA or CTSG or LGMN or CTSZ or CTSH or CTSC or CTSD or CTSL or CTSV or CTSK or CTSS or CTSB or TPP1 or CTSW or CTSF or CTSE or CTSO

24. MAR05281
   apoE + 316 ATP + 632 H2O -> 316 ADP + 39 alanine + 34 arginine + asparagine + 11 aspartate + 2 cysteine + 40 glutamate + 32 glutamine + 18 glycine + 320 H+ + 2 histidine + 2 isoleucine + 41 leucine + 13 lysine + 8 methionine + 4 phenylalanine + 316 Pi + 8 proline + 14 serine + 12 threonine + 8 tryptophan + 4 tyrosine + 24 valine  (cytosol)

25. MAR05282
   apoE + 316 ATP + 632 H2O -> 316 ADP + 39 alanine + 34 arginine + asparagine + 11 aspartate + 2 cysteine + 40 glutamate + 32 glutamine + 18 glycine + 320 H+ + 2 histidine + 2 isoleucine + 41 leucine + 13 lysine + 8 methionine + 4 phenylalanine + 316 Pi + 8 proline + 14 serine + 12 threonine + 8 tryptophan + 4 tyrosine + 24 valine  (lysosome)
   Genes: CTSA or CTSG or LGMN or CTSZ or CTSH or CTSC or CTSD or CTSL or CTSV or CTSK or CTSS or CTSB or TPP1 or CTSW or CTSF or CTSE or CTSO

26. MAR05283
   apoA1 + 266 ATP + 532 H2O -> 266 ADP + 23 alanine + 17 arginine + 5 asparagine + 16 aspartate + 30 glutamate + 19 glutamine + 11 glycine + 273 H+ + 6 histidine + 41 leucine + 22 lysine + 4 methionine + 8 phenylalanine + 266 Pi + 10 proline + 16 serine + 12 threonine + 5 tryptophan + 7 tyrosine + 15 valine  (cytosol)

27. MAR05284
   apoA1 + 266 ATP + 532 H2O -> 266 ADP + 23 alanine + 17 arginine + 5 asparagine + 16 aspartate + 30 glutamate + 19 glutamine + 11 glycine + 273 H+ + 6 histidine + 41 leucine + 22 lysine + 4 methionine + 8 phenylalanine + 266 Pi + 10 proline + 16 serine + 12 threonine + 5 tryptophan + 7 tyrosine + 15 valine  (lysosome)
   Genes: CTSA or CTSG or LGMN or CTSZ or CTSH or CTSC or CTSD or CTSL or CTSV or CTSK or CTSS or CTSB or TPP1 or CTSW or CTSF or CTSE or CTSO

28. MAR05285
   284 ATP + 568 H2O + STAR -> 284 ADP + 21 alanine + 20 arginine + 11 asparagine + 10 aspartate + 5 cysteine + 22 glutamate + 17 glutamine + 21 glycine + 277 H+ + 6 histidine + 10 isoleucine + 31 leucine + 19 lysine + 12 methionine + 6 phenylalanine + 284 Pi + 12 proline + 20 serine + 12 threonine + 5 tryptophan + 4 tyrosine + 21 valine  (lysosome)
   Genes: CTSA or CTSG or LGMN or CTSZ or CTSH or CTSC or CTSD or CTSL or CTSV or CTSK or CTSS or CTSB or TPP1 or CTSW or CTSF or CTSE or CTSO

29. MAR05286
   192 ATP + GM2A + 384 H2O -> 192 ADP + 10 alanine + 4 arginine + 3 asparagine + 9 aspartate + 8 cysteine + 11 glutamate + 4 glutamine + 13 glycine + 197 H+ + 3 histidine + 12 isoleucine + 28 leucine + 11 lysine + 4 methionine + 5 phenylalanine + 192 Pi + 19 proline + 20 serine + 10 threonine + 3 tryptophan + 4 tyrosine + 12 valine  (lysosome)
   Genes: CTSA or CTSG or LGMN or CTSZ or CTSH or CTSC or CTSD or CTSL or CTSV or CTSK or CTSS or CTSB or TPP1 or CTSW or CTSF or CTSE or CTSO

30. MAR05287
   apocytochrome-C + 324 ATP + 648 H2O -> 324 ADP + 38 alanine + 23 arginine + 5 asparagine + 14 aspartate + 6 cysteine + 15 glutamate + 7 glutamine + 28 glycine + 316 H+ + 10 histidine + 6 isoleucine + 37 leucine + 14 lysine + 14 methionine + 10 phenylalanine + 324 Pi + 26 proline + 25 serine + 10 threonine + 3 tryptophan + 14 tyrosine + 20 valine  (lysosome)
   Genes: CTSA or CTSG or LGMN or CTSZ or CTSH or CTSC or CTSD or CTSL or CTSV or CTSK or CTSS or CTSB or TPP1 or CTSW or CTSF or CTSE or CTSO

31. MAR05288, EC 4.2.1.134
   349 ATP + glycogenin + 698 H2O -> 349 ADP + 22 alanine + 12 arginine + 12 asparagine + 26 aspartate + 6 cysteine + 15 glutamate + 14 glutamine + 18 glycine + 360 H+ + 9 histidine + 12 isoleucine + 39 leucine + 18 lysine + 8 methionine + 20 phenylalanine + 349 Pi + 15 proline + 31 serine + 25 threonine + 7 tryptophan + 13 tyrosine + 28 valine  (cytosol)
   Genes: HACD1 or HACD2
   Evidence: PMID 10395894, 10721716, 15489334, 8602861, 8661012

32. MAR05290
   apoB48 + 4562 ATP + 9124 H2O -> 4562 ADP + 276 alanine + 150 arginine + 245 asparagine + 234 aspartate + 24 cysteine + 297 glutamate + 231 glutamine + 207 glycine + 4587 H+ + 114 histidine + 287 isoleucine + 536 leucine + 356 lysine + 79 methionine + 224 phenylalanine + 4562 Pi + 171 proline + 393 serine + 299 threonine + 37 tryptophan + 153 tyrosine + 250 valine  (lysosome)
   Genes: CTSA or CTSG or LGMN or CTSZ or CTSH or CTSC or CTSD or CTSL or CTSV or CTSK or CTSS or CTSB or TPP1 or CTSW or CTSF or CTSE or CTSO

33. MAR05291
   474 ATP + 948 H2O + LPL -> 474 ADP + 34 alanine + 22 arginine + 20 asparagine + 22 aspartate + 10 cysteine + 31 glutamate + 13 glutamine + 32 glycine + 470 H+ + 16 histidine + 25 isoleucine + 38 leucine + 35 lysine + 7 methionine + 21 phenylalanine + 474 Pi + 20 proline + 43 serine + 25 threonine + 9 tryptophan + 17 tyrosine + 35 valine  (lysosome)

34. MAR09817
   104 ATP + 208 H2O + thioredoxin -> 104 ADP + 8 alanine + 3 asparagine + 7 aspartate + 5 cysteine + 10 glutamate + 5 glutamine + 5 glycine + 109 H+ + histidine + 4 isoleucine + 6 leucine + 12 lysine + 3 methionine + 9 phenylalanine + 104 Pi + 3 proline + 7 serine + 4 threonine + tryptophan + tyrosine + 11 valine  (cytosol)

35. MAR09818
   165 ATP + 330 H2O + mitothioredoxin -> 165 ADP + 11 alanine + 9 arginine + 4 asparagine + 12 aspartate + 3 cysteine + 6 glutamate + 10 glutamine + 10 glycine + 163 H+ + 3 histidine + 9 isoleucine + 15 leucine + 11 lysine + 4 methionine + 6 phenylalanine + 165 Pi + 12 proline + 8 serine + 12 threonine + 2 tryptophan + 2 tyrosine + 17 valine  (cytosol)